One subsystem of 556499.3 (emmamglass/ProbioticsAndWomensHealth), a genome-scale metabolic model of Propionibacterium acidifaciens: 5 reactions and 10 genes.
The model file names no subsystems; reactions are grouped by the subsystem or pathway that their identifiers have in BiGG, VMH, KEGG or MetaCyc, so a group may be only a fragment of its pathway.
Identifiers like pacd:EGX94_06365 are KEGG genes, often of other species, which seem to stand in for this genome's matching genes.

- dTDPglucose -> H2O + dTDP-4-oxo-6-deoxy-D-glucose in the cytosol. Dtdp-Glucose 4,6-Dehydratase (EC 4.2.1.46), encoded by pacd:EGX94_06365.
- Streptomycin + ATP <-> Streptomycin 6-phosphate + ADP + H+ in the cytosol. ATP:streptomycin 6-phosphotransferase (EC 2.7.1.72), encoded by alo:CRK55720.
- 6-O-phosphonato-alpha-D-glucopyranose -> Inositol 3-phosphate in the cytosol. 1D-myo-inositol-3-phosphate lyase (isomerizing) (EC 5.5.1.4), encoded by pacd:EGX94_04955.
- Inositol 3-phosphate + H2O -> Phosphate + L-Inositol in the cytosol. Myo-Inositol-1(Or 4)-Monophosphatase (EC 3.1.3.25), encoded by rle:RL2621.
- L-Inositol + NAD <-> 2-Inosose + NADH + H+ in the cytosol. myo-Inositol:NAD+ 2-oxidoreductase (EC 1.1.1.18), encoded by pacd:EGX94_12470 or pacd:EGX94_12320 or acac:EYQ97_12205 or paus:NCTC13651_00436 or paej:H70737_09840 or kol:Kole_0987.

Subsystem: Streptomycin biosynthesis